One subsystem of iCN718 strain model 980514.3, a genome-scale metabolic model of Acinetobacter baumannii strain 980514.3: 20 reactions and 25 genes.

1. Glutamate 5-kinase, EC 2.7.2.11
   ATP C10H12N5O13P3 + L-Glutamate -> ADP C10H12N5O10P2 + L-Glutamate 5-phosphate  (cytosol)
   Genes: ABAYE0962

2. Glutamate-5-semialdehyde dehydrogenase, EC 1.2.1.41
   L-Glutamate 5-phosphate + H+ + Nicotinamide adenine dinucleotide phosphate - reduced -> L-Glutamate 5-semialdehyde + Nicotinamide adenine dinucleotide phosphate + Phosphate  (cytosol)
   Genes: ABAYE3276

3. L-glutamate 5-semialdehyde dehydratase (spontaneous)
   L-Glutamate 5-semialdehyde <-> 1-Pyrroline-5-carboxylate + H2O + H+  (cytosol)

4. Pyrroline-5-carboxylate reductase, EC 1.5.1.2
   1-Pyrroline-5-carboxylate + 2 H+ + Nicotinamide adenine dinucleotide phosphate - reduced <-> Nicotinamide adenine dinucleotide phosphate + L-Proline  (cytosol)
   Genes: ABAYE2533 or ABAYE3151

5. Pyrroline-5-carboxylate reductase(nadh), EC 1.5.1.2, 1.5.99.8
   1-Pyrroline-5-carboxylate + 2 H+ + Nicotinamide adenine dinucleotide - reduced -> Nicotinamide adenine dinucleotide + L-Proline  (cytosol)
   Genes: ABAYE2533 or ABAYE3151

6. N-acetylglutamate synthase, EC 2.3.1.1
   Acetyl-CoA + L-Glutamate -> N-Acetyl-L-glutamate + Coenzyme A + H+  (cytosol)
   Genes: ABAYE3105 or ABAYE3839

7. Acetylglutamate kinase, EC 2.7.2.8
   N-Acetyl-L-glutamate + ATP C10H12N5O13P3 -> N-Acetyl-L-glutamyl 5-phosphate + ADP C10H12N5O10P2  (cytosol)
   Genes: ABAYE2927

8. N-acetyl-g-glutamyl-phosphate reductase, EC 1.2.1.38
   N-Acetyl-L-glutamyl 5-phosphate + H+ + Nicotinamide adenine dinucleotide phosphate - reduced -> N-Acetyl-L-glutamate 5-semialdehyde + Nicotinamide adenine dinucleotide phosphate + Phosphate  (cytosol)
   Genes: ABAYE1653

9. Acetylornithine transaminase, EC 2.6.1.11
   N-Acetyl-L-glutamate 5-semialdehyde + L-Glutamate -> N2-Acetyl-L-ornithine + 2-Oxoglutarate  (cytosol)
   Genes: ABAYE1625

10. Ornithine transacetylase, EC 2.3.1.35
   N2-Acetyl-L-ornithine + L-Glutamate <-> N-Acetyl-L-glutamate + Ornithine  (cytosol)
   Genes: ABAYE3105

11. Ornithine carbamoyltransferase, EC 2.1.3.3
   Carbamoyl phosphate + Ornithine -> L-Citrulline + H+ + Phosphate  (cytosol)
   Genes: ABAYE1571

12. Argininosuccinate synthase, EC 6.3.4.5
   L-Aspartate + ATP C10H12N5O13P3 + L-Citrulline <-> AMP C10H12N5O7P + N(omega)-(L-Arginino)succinate + H+ + Diphosphate  (cytosol)
   Genes: ABAYE2641

13. Argininosuccinate lyase, EC 4.3.2.1
   N(omega)-(L-Arginino)succinate <-> L-Arginine + Fumarate  (cytosol)
   Genes: ABAYE3511

14. N4 AcetylaminobutanalNAD oxidoreductase, EC 1.2.1.3
   H2O + N4 Acetylaminobutanal C6H11NO2 + Nicotinamide adenine dinucleotide <-> 4 Acetamidobutanoate C6H10NO3 + 2 H+ + Nicotinamide adenine dinucleotide - reduced  (cytosol)
   Genes: ABAYE1028 or ABAYE1460 or ABAYE2333 or ABAYE2837

15. 4-Aminobutyraldehyde:NAD+ oxidoreductase, EC 1.2.1, 1.2.1.3
   4-Aminobutanal + H2O + Nicotinamide adenine dinucleotide phosphate <-> 4-Aminobutanoate + 2 H+ + Nicotinamide adenine dinucleotide phosphate - reduced  (cytosol)
   Genes: ABAYE1028 or ABAYE1460 or ABAYE2333 or ABAYE2837

16. Alpha-Aminobutyryl histidine hydrolase, EC 3.4.13.18, 3.4.13.20, 3.4.13.3
   4-Aminobutanoate + L-Histidine <-> H2O + Homocarnosine  (cytosol)
   Genes: ABAYE1209

17. Methylthioadenosine nucleosidase, EC 3.2.2.16, 3.2.2.9
   5-Methylthioadenosine + H2O <-> 5-Methylthio-D-ribose + Adenine  (cytosol)
   Genes: ABAYE3028 or ABAYE3846

18. GUANIDINOBUTANAMIDE-NH3-RXN, EC 3.5.1.4
   4 Guanidinobutanamide C5H13N4O + H2O <-> 4 Guanidinobutanoate C5H11N3O2 + Ammonium  (cytosol)
   Genes: ABAYE1700 or ABAYE2422

19. Urease, EC 3.5.1.5
   H2O + 2 H+ + Urea CH4N2O <-> CO2 + 2 Ammonium  (cytosol)
   Genes: ABAYE2776 and ABAYE2777 and ABAYE2778

20. Allophanate hydrolase, EC 3.5.1.54
   Allophanate C2H3N2O3 + H2O + 3 H+ <-> 2 CO2 + 2 Ammonium  (cytosol)
   Genes: ABAYE2439

Genes: ABAYE0962, ABAYE3276, ABAYE2533, ABAYE3151, ABAYE3105, ABAYE3839, ABAYE2927, ABAYE1653, ABAYE1625, ABAYE1571, ABAYE2641, ABAYE3511, ABAYE1028, ABAYE1460, ABAYE2333, ABAYE2837, ABAYE3028, ABAYE3846, ABAYE1209, ABAYE1700, ABAYE2422, ABAYE2776, ABAYE2777, ABAYE2778, ABAYE2439

Subsystem: Urea cycle and metabolism of amino groups